Pantothenate and CoA biosynthesis in Acinetobacter baumannii strain 470.1345
Subsystem of iCN718 strain model 470.1345, a genome-scale metabolic model of Acinetobacter baumannii strain 470.1345. It holds 11 reactions and 10 genes.

reaction | equation | compartment | EC | gene rule | PMID
ACLS: Acetolactate synthase | H+ + 2 Pyruvate => (S)-2-Acetolactate + CO2 | cytosol | 2.2.1.6 | ABAYE2836 or (ABAYE3239 and ABAYE3240) | -
MOHMT: 3-methyl-2-oxobutanoate hydroxymethyltransferase | 3-Methyl-2-oxobutanoate + H2O + 5,10-Methylenetetrahydrofolate => 2-Dehydropantoate + 5,6,7,8-Tetrahydrofolate | cytosol | 2.1.2.11 | ABAYE3175 | -
DPR: 2-dehydropantoate 2-reductase | 2-Dehydropantoate + H+ + NADPH => NADP+ + (R)-Pantoate | cytosol | 1.1.1.169 | ABAYE3238 | -
PBAL: Pantoate---beta-alanine ligase | Beta-Alanine + ATP C10H12N5O13P3 + (R)-Pantoate => AMP C10H12N5O7P + 2 H+ + (R)-Pantothenate + Diphosphate | cytosol | 6.3.2.1 | ABAYE3174 | -
PNTK: Pantothenate kinase | ATP C10H12N5O13P3 + (R)-Pantothenate => D-4'-Phosphopantothenate + ADP C10H12N5O10P2 + H+ | cytosol | 2.7.1.33 | ABAYE3016 | -
PPNCL2: Phosphopantothenate-cysteine ligase | D-4'-Phosphopantothenate + CTP C9H12N3O14P3 + L-Cysteine => N-((R)-4-Phosphopantothenoyl)-L-cysteine + CMP C9H12N3O8P + H+ + Diphosphate | cytosol | 6.3.2.5 | ABAYE0524 | -
PPCDC: Phosphopantothenoylcysteine decarboxylase | N-((R)-4-Phosphopantothenoyl)-L-cysteine + H+ => CO2 + Pantetheine 4'-phosphate | cytosol | 4.1.1.36 | ABAYE0524 | -
PTPATi: Pantetheine-phosphate adenylyltransferase | ATP C10H12N5O13P3 + H+ + Pantetheine 4'-phosphate => Dephospho-CoA + Diphosphate | cytosol | 2.7.7.3 | ABAYE2969 | -
DPCOAK: Dephospho-CoA kinase | ATP C10H12N5O13P3 + Dephospho-CoA => ADP C10H12N5O10P2 + CoA + H+ | cytosol | 2.7.1.24 | ABAYE3447 | -
APCPT: ATP:pantothenoyl-L-cysteine 4'-phosphotransferase | ATP C10H12N5O13P3 + N-Pantothenoylcysteine => N-((R)-4-Phosphopantothenoyl)-L-cysteine + ADP C10H12N5O10P2 + H+ | cytosol | 2.7.1.33 | ABAYE3016 | -
APNPT: ATP:pantetheine 4'-phosphotransferase | ATP C10H12N5O13P3 + Pantetheine => ADP C10H12N5O10P2 + H+ + Pantetheine 4'-phosphate | cytosol | 2.7.1.33, 2.7.1.34 | ABAYE3016 | -